Cardiolipin Biosynthesis CL(i-13:0/i-17:0/a-25:0/a-21:0) (SMP0058600, PW059525)

Organism: Homo sapiens
Category: Disease

Reactions and transport:
1. NADH + Dihydroxyacetone phosphate + Hydrogen Ion => NAD + Glycerol 3-phosphate; catalyst: Glycerol-3-phosphate dehydrogenase [NAD(+)], cytoplasmic (GPD1)
2. Isotridecanoyl-CoA + Glycerol 3-phosphate => Coenzyme A + LPA(i-13:0/0:0); catalyst: Glycerol-3-phosphate acyltransferase 1, mitochondrial (GPAM)
3. LPA(i-13:0/0:0) + Isoheptadecanoyl-CoA => Coenzyme A + PA(i-13:0/i-17:0); catalyst: 1-acyl-sn-glycerol-3-phosphate acyltransferase epsilon (AGPAT5)
4. Cytidine triphosphate + PA(i-13:0/i-17:0) => CDP-DG(i-13:0/i-17:0) + Pyrophosphate; catalyst: Phosphatidate cytidylyltransferase 2 (CDS2); EC 2.7.7.41
5. CDP-DG(i-13:0/i-17:0) + Glycerol 3-phosphate => Cytidine monophosphate + PGP(i-13:0/i-17:0); catalyst: CDP-diacylglycerol--glycerol-3-phosphate 3-phosphatidyltransferase, mitochondrial (PGS1); EC 2.7.8.5
6. Water + PGP(i-13:0/i-17:0) => PG(i-13:0/i-17:0) + Phosphate; catalyst: Phosphatidylglycerophosphatase and protein-tyrosine phosphatase 1 (PTPMT1)
7. PG(i-13:0/i-17:0) + CDP-DG(a-25:0/a-21:0) => Cytidine monophosphate + CL(i-13:0/i-17:0/a-25:0/a-21:0); catalyst: Cardiolipin synthase (CRLS1)

Linked pathways:
Glycolysis via Dihydroxyacetone phosphate

Proteins:
Phosphatidate cytidylyltransferase 2 (CDS2, O95674); Cardiolipin synthase (CRLS1, Q9UJA2); CDP-diacylglycerol--glycerol-3-phosphate 3-phosphatidyltransferase, mitochondrial (PGS1, Q32NB8); Glycerol-3-phosphate acyltransferase 1, mitochondrial (GPAM, Q9HCL2); Glycerol-3-phosphate dehydrogenase [NAD(+)], cytoplasmic (GPD1, P21695); Phosphatidylglycerophosphatase and protein-tyrosine phosphatase 1 (PTPMT1, Q8WUK0); 1-acyl-sn-glycerol-3-phosphate acyltransferase epsilon (AGPAT5, Q9NUQ2)

Metabolites:
CDP-DG(a-25:0/a-21:0); CDP-DG(i-13:0/i-17:0); CL(i-13:0/i-17:0/a-25:0/a-21:0); Coenzyme A; Cytidine monophosphate; Cytidine triphosphate; Dihydroxyacetone phosphate; Glycerol 3-phosphate; Hydrogen Ion; Isoheptadecanoyl-CoA; Isotridecanoyl-CoA; LPA(i-13:0/0:0); NAD; NADH; PA(i-13:0/i-17:0); PG(i-13:0/i-17:0); PGP(i-13:0/i-17:0); Phosphate; Pyrophosphate; Water

Summary:
Cardiolipin (CL) is an important component of the inner mitochondrial membrane where it constitutes about 20% of the total lipid composition. It is essential for the optimal function of numerous enzymes that are involved in mitochondrial energy metabolism. (Wikipedia) Cardiolipin biosynthesis occurs mainly in the mitochondria, but there also exists an alternative synthesis route for CDP-diacylglycerol that takes place in the endoplasmic reticulum. This second route may supplement this pathway. All membrane-localized enzymes are coloured dark green in the image. First, dihydroxyacetone phosphate (or glycerone phosphate) from glycolysis is used by the cytosolic enzyme glycerol-3-phosphate dehydrogenase [NAD(+)] to synthesize sn-glycerol 3-phosphate. Second, the mitochondrial outer membrane enzyme glycerol-3-phosphate acyltransferase esterifies an acyl-group to the sn-1 position of sn-glycerol 3-phosphate to form 1-acyl-sn-glycerol 3-phosphate (lysophosphatidic acid or LPA). Third, the enzyme 1-acyl-sn-glycerol-3-phosphate acyltransferase converts LPA into phosphatidic acid (PA or 1,2-diacyl-sn-glycerol 3-phosphate) by esterifying an acyl-group to the sn-2 position of the glycerol backbone. PA is then transferred to the inner mitochondrial membrane to continue cardiolipin synthesis. Fourth, magnesium-dependent phosphatidate cytidylyltransferase catalyzes the conversion of PA into CDP-diacylglycerol. Fifth, CDP-diacylglycerol--glycerol-3-phosphate 3-phosphatidyltransferase synthesizes phosphatidylglycerophosphate (PGP). Sixth, phosphatidylglycerophosphatase and protein-tyrosine phosphatase dephosphorylates PGP to form phosphatidylglycerol (PG). Last, cardiolipin synthase catalyzes the synthesis of cardiolipin by transferring a phosphatidyl group from a second CDP-diacylglycerol to PG. It requires a divalent metal cation cofactor. Newly synthesized cardiolipins undergo remodeling, a process carried out by the enzyme tafazzin. A mutated tafazzin gene disrupts this post-synthetic remodeling and causes Barth syndrome (BTHS), an X-linked human disease (PMID: 16973164). BTHS patients seem to lack acyl specificity and consequently, many potential cardiolipin species can exist (PMID: 16226238).

References:
PMID 16678169, PMID 21173190, PMID 22409430, PMID 18238778, PMID 16460752, PMID 24549054, PMID 7772607, PMID 14702039, PMID 17974005